One subsystem of EMBL GEMs Corynebacterium phoceense MC1, a genome-scale metabolic model of Corynebacterium phoceense MC1: 4 reactions and 2 genes.
The model file names no subsystems; reactions are grouped by the subsystem or pathway that their identifiers have in BiGG, VMH, KEGG or MetaCyc, so a group may be only a fragment of its pathway.

1. 4 hydroxyphenylacetate 3 monooxygenase FADH2, EC 1.14.14.9
   FADH2 + O2 + 4-Hydroxyphenylacetate → FAD + H2O + 3-4-Dihydroxyphenylacetate  (cytosol)
   Genes: WP_068802178.1

2. 3 4 dihydroxyphenylacetate 2 3 dioxygenase, EC 1.13.11.15
   O2 + 3-4-Dihydroxyphenylacetate → H+ + 2-Hydroxy-5-carboxymethylmuconate-Semialdehyde  (cytosol)

3. 5 carboxymethyl 2 hydroxymuconate delta isomerase, EC 5.3.3.10
   5-Carboxymethyl-2-hydroxymuconate → 5-Carboxy-2-oxohept-3-enedioate  (cytosol)

4. 5 carboxy 2 oxohept 3 enedioate decarboxylation
   H+ + 5-Carboxy-2-oxohept-3-enedioate → CO2 + 2-Hydroxyhepta-2-4-dienedioate  (cytosol)
   Genes: BN9444_RS05690 [WP_082723217_1]

Genes: WP_068802178.1, BN9444_RS05690

Subsystem: 4 hydroxyphenylacetate catabolism